beta-Alanine metabolism in Lactiplantibacillus plantarum
Subsystem of Lactobacillus plantarum strain FlyG8.1.1 (Tjmoutinho/Lactobacillus), a genome-scale metabolic model of Lactiplantibacillus plantarum. It holds 4 reactions and 4 genes.
The model file names no subsystems; reactions are grouped by the subsystem or pathway that their identifiers have in BiGG, VMH, KEGG or MetaCyc, so a group may be only a fragment of its pathway.

reaction | equation | compartment | EC | gene rule | PMID
N-Acetyl-beta-alanine amidohydrolase | H2O + N-Acetyl-beta-alanine <-> Acetate + beta-Alanine | cytosol | 3.5.1.21 | 1590_._604_._peg_._1138 | -
3-aminopropanal:NAD+ oxidoreductase | NADH + 2 H+ + beta-Alanine <-> H2O + NAD + 3-Aminopropanal | cytosol | 1.2.1.-, 1.2.1.19, 1.2.1.3 | 1590_._604_._peg_._3027 | -
beta-alanyl-CoA ammonia-lyase (acryloyl-CoA-forming) | beta-Alanyl-CoA <-> NH3 + Acrylyl-CoA | cytosol | 4.3.1.6 | 1590_._604_._peg_._630 | -
L-aspartate 1-carboxy-lyase (beta-alanine-forming) | L-Aspartate + H+ -> CO2 + beta-Alanine | cytosol | 4.1.1.11, 4.1.1.15 | 1590_._604_._peg_._2142 | -